Naphthalene degradation - Erythrobacter sp. JK5
KEGG pathway eryt00626
Organism: Erythrobacter sp. JK5 (Prokaryotes > Bacteria > Alphaproteobacteria > Erythrobacter)
Derived from the reference map by orthology, which does not show that the pathway is active here.
Class: Metabolism > Xenobiotics biodegradation and metabolism

[Reactions]
- 1-Hydroxymethylnaphthalene => 1-Naphthaldehyde. 1-Hydroxymethylnaphthalene + NAD+ <=> 1-Naphthaldehyde + NADH + H+ (R06917, EC 1.1.1.1). Catalysed by S-(hydroxymethyl)glutathione dehydrogenase / alcohol dehydrogenase: KDC96_00285, KDC96_01815.
- (2-Naphthyl)methanol => 2-Naphthaldehyde. (2-Naphthyl)methanol + NAD+ <=> 2-Naphthaldehyde + NADH + H+ (R06927, EC 1.1.1.1). Catalysed by S-(hydroxymethyl)glutathione dehydrogenase / alcohol dehydrogenase: KDC96_00285, KDC96_01815.
